One subsystem of SRR9206088.asm1 (Gibbons-Lab/2021_microbiome_course_data), a genome-scale metabolic model of an organism or community that the file does not name: 8 reactions and 5 genes.
The model file names no subsystems; reactions are grouped by the subsystem or pathway that their identifiers have in BiGG, VMH, KEGG or MetaCyc, so a group may be only a fragment of its pathway.

1. Murein polymerizing transglycosylase
   2 Undecaprenyl-diphospho-N-acetylmuramoyl-(N-acetylglucosamine)-L-ala-D-glu-meso-2,6-diaminopimeloyl-D-ala-D-ala [cytosol] => 2 H+ [cytosol] + Two linked disacharide pentapeptide murein units (uncrosslinked, middle of chain) [periplasm] + 2 Undecaprenyl diphosphate [cytosol]
   Genes: k141_23_203 or k141_33_22 or k141_36_215 or (k141_23_203 and k141_33_22) or (k141_23_203 and k141_36_215)

2. Murein crosslinking transpeptidase 1A:(A2pm->D-ala) (periplasm)
   Two linked disacharide pentapeptide murein units (uncrosslinked, middle of chain) => D-Alanine + Two disacharide linked murein units, pentapeptide crosslinked tetrapeptide (A2pm->D-ala) (middle of chain)  (periplasm)
   Genes: k141_23_204 or k141_36_215 or k141_55_58 or (k141_36_215 and k141_55_58)

3. Murein L,D-carboxypeptidase (murein5px4p) (periplasm), EC 3.4.17.13
   H2O + Two disacharide linked murein units, pentapeptide crosslinked tetrapeptide (A2pm->D-ala) (middle of chain) => D-Alanyl-D-alanine + Two disacharide linked murein units, tripeptide crosslinked tetrapeptide (A2pm->D-ala) (middle of chain)  (periplasm)

4. Murein crosslinking transpeptidase 1B:(A2pm->A2pm) (periplasm)
   Two linked disacharide pentapeptide murein units (uncrosslinked, middle of chain) => D-Alanyl-D-alanine + Two disacharide linked murein units, pentapeptide corsslinked tripeptide (A2pm->A2pm) (middle of chain)  (periplasm)
   Genes: k141_23_204 or k141_36_215 or k141_55_58

5. Murein L,D-carboxypeptidase (murein5px3p) (periplasm), EC 3.4.17.13
   H2O + Two disacharide linked murein units, pentapeptide corsslinked tripeptide (A2pm->A2pm) (middle of chain) => D-Alanyl-D-alanine + Two disacharide linked murein units, tripeptide crosslinked tripeptide (A2pm->A2pm) (middle of chain)  (periplasm)

6. Murein polymerizing transglycosylase 2 (three linked units)
   Two linked disacharide pentapeptide murein units (uncrosslinked, middle of chain) [periplasm] + Undecaprenyl-diphospho-N-acetylmuramoyl-(N-acetylglucosamine)-L-ala-D-glu-meso-2,6-diaminopimeloyl-D-ala-D-ala [cytosol] => H+ [cytosol] + Three linked disacharide pentapeptide murein units (uncrosslinked, middle of chain) [periplasm] + Undecaprenyl diphosphate [cytosol]
   Genes: k141_23_203 or k141_33_22 or k141_36_215 or (k141_23_203 and k141_33_22) or (k141_23_203 and k141_36_215)

7. Murein crosslinking transpeptidase 1A:(A2pm->D-ala) (periplasm)
   Three linked disacharide pentapeptide murein units (uncrosslinked, middle of chain) => 2 D-Alanine + Three disacharide linked murein units (pentapeptide crosslinked tetrapeptide (A2pm->D-ala) tetrapeptide corsslinked tetrapeptide (A2pm->D-ala)) (middle of chain)  (periplasm)
   Genes: k141_23_204 or k141_36_215 or k141_55_58 or (k141_36_215 and k141_55_58)

8. Murein D,D-carboxypeptidase (murein5px4px4p) (periplasm), EC 3.4.16.4
   H2O + Three disacharide linked murein units (pentapeptide crosslinked tetrapeptide (A2pm->D-ala) tetrapeptide corsslinked tetrapeptide (A2pm->D-ala)) (middle of chain) => D-Alanine + Three disacharide linked murein units (tetrapeptide crosslinked tetrapeptide (A2pm->D-ala) & tetrapeptide corsslinked tetrapeptide (A2pm->D-ala)) (middle of chain)  (periplasm)

Subsystem: Murein Biosynthesis